Cardiolipin Biosynthesis CL(18:4(6Z,9Z,12Z,15Z)/20:5(5Z,8Z,11Z,14Z,17Z)/20:4(5Z,8Z,11Z,14Z)/22:5(4Z,7Z,10Z,13Z,16Z)) (SMP0660954)

Organism: Rattus norvegicus
Category: Metabolite Pathway / Metabolic

Description:
Cardiolipin (CL) is an important component of the inner mitochondrial membrane where it constitutes about 20% of the total lipid composition. It is essential for the optimal function of numerous enzymes that are involved in mitochondrial energy metabolism (Wikipedia). Cardiolipin biosynthesis occurs mainly in the mitochondria, but there also exists an alternative synthesis route for CDP-diacylglycerol that takes place in the endoplasmic reticulum. This second route may supplement this pathway. All membrane-localized enzymes are coloured dark green in the image. First, dihydroxyacetone phosphate (or glycerone phosphate) from glycolysis is used by the cytosolic enzyme glycerol-3-phosphate dehydrogenase [NAD(+)] to synthesize sn-glycerol 3-phosphate. Second, the mitochondrial outer membrane enzyme glycerol-3-phosphate acyltransferase esterifies an acyl-group to the sn-1 position of sn-glycerol 3-phosphate to form 1-acyl-sn-glycerol 3-phosphate (lysophosphatidic acid or LPA). Third, the enzyme 1-acyl-sn-glycerol-3-phosphate acyltransferase converts LPA into phosphatidic acid (PA or 1,2-diacyl-sn-glycerol 3-phosphate) by esterifying an acyl-group to the sn-2 position of the glycerol backbone. PA is then transferred to the inner mitochondrial membrane to continue cardiolipin synthesis. Fourth, magnesium-dependent phosphatidate cytidylyltransferase catalyzes the conversion of PA into CDP-diacylglycerol. Fifth, CDP-diacylglycerol--glycerol-3-phosphate 3-phosphatidyltransferase synthesizes phosphatidylglycerophosphate (PGP). Sixth, phosphatidylglycerophosphatase and protein-tyrosine phosphatase dephosphorylates PGP to form phosphatidylglycerol (PG). Last, cardiolipin synthase catalyzes the synthesis of cardiolipin by transferring a phosphatidyl group from a second CDP-diacylglycerol to PG. It requires a divalent metal cation cofactor.

References:
PMID 15057822, PMID 22673903, PMID 15489334, PMID 15632090